One subsystem of panAcidaminococcus_intestini (opencobra/cobratoolbox), a genome-scale metabolic model of Acidaminococcus intestini RyC-MR95: 5 reactions and 6 genes.

reaction | equation | compartment | EC | gene rule | PMID
Acetoacetyl Coenzyme A:Acetate Coa-Transferase | Acetoacetate + ATP + Coenzyme A -> Acetoacetyl-CoA + AMP + Diphosphate | cytosol | 6.2.1.16 | 568816.8.peg.213 or 568816.8.peg.438 | -
methylisocitrate lyase | (2S,3R)-3-hydroxybutane-1,2,3-tricarboxylate <-> Pyruvate + Succinate | cytosol | 4.1.3.30 | 568816.8.peg.41 | -
2-Oxobutanoate formate lyase | 2-Oxobutanoate + Coenzyme A -> Formate + Propanoyl-CoA | cytosol | 2.3.1, 2.3.1.54 | 568816.8.peg.2000 | -
Phosphate acetyltransferase | hydrogenphosphate + Propanoyl-CoA -> Coenzyme A + Propanoyl phosphate | cytosol | 2.3.1.222, 2.3.1.8 | 568816.8.peg.2016 | -
Propionate kinase | ADP + Propanoyl phosphate <-> ATP + Propionate | cytosol | 2.7.2.15 | 568816.8.peg.1611 | -

Genes: 568816.8.peg.213, 568816.8.peg.438, 568816.8.peg.41, 568816.8.peg.2000, 568816.8.peg.1611, 568816.8.peg.2016

Subsystem: Propanoate metabolism